One subsystem of ModelinRefCondition_dudp (SystemsBioinformatics/cbmpy), a genome-scale metabolic model of an organism or community that the file does not name: 6 reactions.
The model file names no subsystems; reactions are grouped by the subsystem or pathway that their identifiers have in BiGG, VMH, KEGG or MetaCyc, so a group may be only a fragment of its pathway.

reaction | equation | compartment | EC | gene rule | PMID
alanine racemase | L-Alanine <-> D-Alanine | cytosol | 5.1.1.1 | - | -
aspartate-semialdehyde dehydrogenase, irreversible | H+ + Nicotinamide adenine dinucleotide phosphate - reduced + 4-Phospho-L-aspartate -> Nicotinamide adenine dinucleotide phosphate + Phosphate + L-Aspartate 4-semialdehyde | cytosol | - | - | -
L-asparaginase | H2O + L-Asparagine -> L-Aspartate + Ammonium | cytosol | 3.5.1.1, 3.5.1.38, 3.5.5.4 | - | -
aspartate transaminase | 2-Oxoglutarate + L-Aspartate <-> L-Glutamate + Oxaloacetate | cytosol | 2.6.1.1 | - | -
L-aspartate oxidase | L-Aspartate + H2O + O2 -> Ammonium + Oxaloacetate + Hydrogen peroxide | cytosol | 1.4.3.16, 1.4.3.2 | - | -
asparagine synthase (glutamine-hydrolysing) | ATP + H2O + L-Glutamine + L-Aspartate -> H+ + Diphosphate + L-Glutamate + AMP + L-Asparagine | cytosol | 6.3.5.4 | - | -

Subsystem: Alanine and Aspartate Metabolism